Folate metabolism in Acinetobacter baumannii IS 143
Subsystem of AGORA2 Acinetobacter baumannii IS 143, a genome-scale metabolic model of Acinetobacter baumannii IS 143, version 2.01. It holds 24 reactions and 21 genes.

1. 4-amino-4-deoxychorismate synthase, EC 2.6.1.85
   chorismate + L-glutamine -> 4-amino-4-deoxychorismate + L-glutamate  (cytosol)
   Genes: 903911.3.1323_21.peg or 903911.3.1622_22.peg

2. 4-aminobenzoate synthase, EC 4.1.3.38
   4-amino-4-deoxychorismate -> 4-Aminobenzoate + H+ + Pyruvate  (cytosol)
   Genes: 903911.3.3777.peg

3. dihydropteroate synthase, EC 2.5.1.15
   2-Amino-4-hydroxy-6-hydroxymethyl-7,8-dihydropteridine + 4-Aminobenzoate -> Dihydropteroate + H2O  (cytosol)
   Genes: ACINIS143_RS20440

4. dihydrofolate synthase, EC 6.3.2.12
   ATP + Dihydropteroate + L-glutamate -> ADP + 7,8-Dihydrofolate + H+ + phosphate  (cytosol)
   Genes: 903911.3.292_11_19.peg

5. dihydrofolate reductase, EC 1.5.1.3
   7,8-Dihydrofolate + NADP+ <-> Folate + NADPH  (cytosol)
   Genes: ACINIS143_RS17655

6. Dihydrofolate Reductase, EC 1.5.1.3
   7,8-Dihydrofolate + H+ + NADPH <-> NADP+ + 5,6,7,8-Tetrahydrofolate  (cytosol)
   Genes: 903911.3.2587_12.peg or 903911.3.955_12.peg

7. TetrahydrofolateL-glutamate gamma-ligase (ADP-forming), EC 6.3.2.17
   ATP + L-glutamate + 5,6,7,8-Tetrahydrofolate -> ADP + H+ + phosphate + Tetrahydrofolyl-[Glu](2)  (cytosol)
   Genes: 903911.3.292_11_19.peg

8. dihydropteroate synthase, EC 2.5.1.15
   2-Amino-4-hydroxy-6-hydroxymethyl-7,8-dihydropteridine diphosphate + 4-Aminobenzoate -> Dihydropteroate + Diphosphate  (cytosol)
   Genes: 903911.3.3143.peg

9. Folylpolyglutamate Synthetase (10Fthf), EC 6.3.2.17
   10-Formyltetrahydrofolate + ATP + 4 L-glutamate -> 10-formyltetrahydrofolate-[Glu](5) + ADP + 3 H2O + H+ + phosphate  (cytosol)
   Genes: ACINIS143_RS06435 and ACINIS143_RS06435

10. alkaline phosphatase (Dihydroneopterin), EC 3.1.3.1
   7,8-dihydroneopterin 3-triphosphate(4-) + 3 H2O -> Dihydroneopterin + 2 H+ + 3 phosphate  (cytosol)
   Genes: ACINIS143_RS17685

11. dihydroneopterin aldolase, EC 4.1.2.25
   Dihydroneopterin -> 2-Amino-4-hydroxy-6-hydroxymethyl-7,8-dihydropteridine + glycolaldehyde  (cytosol)
   Genes: 903911.3.639_7.peg

12. 2-amino-4-hydroxy-6-hydroxymethyldihydropteridine diphosphokinase, EC 2.7.6.3
   2-Amino-4-hydroxy-6-hydroxymethyl-7,8-dihydropteridine + ATP -> 2-Amino-4-hydroxy-6-hydroxymethyl-7,8-dihydropteridine diphosphate + AMP + H+  (cytosol)
   Genes: 903911.3.2710.peg or 903911.3.640.peg

13. Meso-diaminopimelate D-dehydrogenase, EC 1.4.1.16
   meso-2,6-Diaminoheptanedioate + H2O + NADP+ <-> H+ + L-2-Amino-6-oxopimelate + NADPH + Ammonium  (cytosol)
   Genes: 903911.3.3096.peg

14. Dihydroneopterin triphosphate pyrophosphatase, EC 3.6.1.-
   7,8-dihydroneopterin 3-triphosphate(4-) + H2O -> Dihydroneopterin monophosphate + H+ + Diphosphate  (cytosol)

15. Dihydroneopterin monophosphate dephosphorylase, EC 3.6.1.-
   Dihydroneopterin monophosphate + H2O -> Dihydroneopterin + phosphate  (cytosol)

16. 5-Formethyltetrahydrofolate Cyclo-Ligase, EC 6.3.3.2
   5-formyltetrahydrofolate(2-) + ATP -> ADP + 5,10-Methenyltetrahydrofolate + phosphate  (cytosol)
   Genes: ACINIS143_RS10570

17. Methenyltetrahydrofolate Cyclohydrolase, EC 3.5.4.9
   H2O + 5,10-Methenyltetrahydrofolate <-> 10-Formyltetrahydrofolate + H+  (cytosol)
   Genes: ACINIS143_RS20405 and ACINIS143_RS20405

18. formyltetrahydrofolate deformylase, EC 3.5.1.10
   10-Formyltetrahydrofolate + H2O -> Formate + H+ + 5,6,7,8-Tetrahydrofolate  (cytosol)
   Genes: ACINIS143_RS17625

19. Methylenetetrahydrofolate Dehydrogenase (NADP), EC 1.5.1.5
   5,10-Methylenetetrahydrofolate + NADP+ <-> 5,10-Methenyltetrahydrofolate + NADPH  (cytosol)
   Genes: ACINIS143_RS20405 and ACINIS143_RS20405

20. methylenetetrahydrofolate reductase NADPH2, EC 1.5.1.20
   5-Methyltetrahydrofolate + NADP+ <-> 2 H+ + 5,10-Methylenetetrahydrofolate + NADPH  (cytosol)
   Genes: ACINIS143_RS07205 or ACINIS143_RS13555

21. GTP 7, 8-8, 9-Dihydrolase, EC 3.5.4.16
   GTP + H2O -> Formamidopyrimidine nucleoside triphosphate  (cytosol)
   Genes: ACINIS143_RS11425

22. Formamidopyrimidine Nucleoside Triphosphate 7, 8-8, 9-Dihydrolase, EC 3.5.4.16
   Formamidopyrimidine nucleoside triphosphate + H2O -> 2,5-Diaminopyrimidine nucleoside triphosphate + Formate + H+  (cytosol)
   Genes: ACINIS143_RS11425

23. GTP 7, 8-8, 9-Dihydrolase, EC 3.5.4.16
   2,5-Diaminopyrimidine nucleoside triphosphate -> 2,5-Diamino-6-(5-triphosphoryl-3,4-trihydroxy-2-oxopentyl)- amino-4-oxopyrimidine  (cytosol)
   Genes: ACINIS143_RS11425

24. 2-Amino-4-Hydroxy-6- (Erythro-1, 2, 3-Trihydroxypropyl) Dihydropteridine Triphosphate 7, 8-8, 9-Dihydrolase, EC 3.5.4.16
   7,8-dihydroneopterin 3-triphosphate(4-) + H2O -> 2,5-Diamino-6-(5-triphosphoryl-3,4-trihydroxy-2-oxopentyl)- amino-4-oxopyrimidine  (cytosol)
   Genes: ACINIS143_RS11425

Genes: 903911.3.3777.peg, 903911.3.1323_21.peg, 903911.3.1622_22.peg, ACINIS143_RS17685, 903911.3.3096.peg, ACINIS143_RS17655, 903911.3.2587_12.peg, 903911.3.955_12.peg, 903911.3.292_11_19.peg, 903911.3.639_7.peg, ACINIS143_RS20440, 903911.3.3143.peg, ACINIS143_RS06435, ACINIS143_RS10570, ACINIS143_RS17625, 903911.3.2710.peg, 903911.3.640.peg, ACINIS143_RS07205, ACINIS143_RS13555, ACINIS143_RS20405, ACINIS143_RS11425